Reactions with no subsystem in Saccharomyces cerevisiae S288C (part 81 of 132)
Subsystem of modelSCE_PH20 (edkerk/pcSecYeastSpecies), a genome-scale metabolic model of Saccharomyces cerevisiae S288C. It holds 21264 reactions and 874 genes.

reaction | equation | compartment | EC | gene rule | PMID
r_YKL216W_subunit_degradation | 408 H2O + 408 ATP + YKL216W_subunit -> 408 H+ + 408 phosphate + 24 L-glutamate + 9 L-methionine + 20 L-alanine + 7 L-glutamine + 408 ADP + 13 L-aspartate + 26 L-glycine + 9 L-arginine + 22 L-asparagine + 19 L-serine + 3 L-cysteine + 3 L-histidine + 23 L-isoleucine + 17 L-proline + 17 L-threonine + 12 L-tyrosine + 29 L-leucine + 25 L-lysine + 20 L-phenylalanine + 17 L-valine | cytoplasm | - | - | -
YKL217W_Post_translation_PSTA_sec_RAC_complex | YKL217W_peptide -> YKL217W_translocate_1 | cytoplasm | - | - | -
YKL217W_Post_translation_PSTA_sec_Ssa1_Ydj1_Snl1_complex | H2O + ATP + YKL217W_translocate_1 -> H+ + phosphate + ADP + YKL217W_translocate_2 | cytoplasm | - | - | -
YKL217W_Post_translation_PSTA_sec_SEC61SEC63C_complex | YKL217W_translocate_2 -> YKL217W_translocate_3 | cytoplasm | - | - | -
YKL218C_folding_c: YKL218C folding into c | YKL218C_peptide -> YKL218C_folding | cytoplasm | - | - | -
YKL218C_misfold_c: YKL218C Misfolding | YKL218C_folding -> YKL218C_misfolding | cytoplasm | - | - | -
YKL218C_degradation_misfolding_c: YKL218C Misfolding | YKL218C_misfolding -> YKL218C_subunit | cytoplasm | - | - | -
r_YKL218C_subunit_degradation | 423 H2O + 423 ATP + YKL218C_subunit -> 423 H+ + 423 phosphate + 20 L-glutamate + 8 L-methionine + 35 L-alanine + 12 L-glutamine + 423 ADP + 16 L-aspartate + 34 L-glycine + 15 L-arginine + 12 L-asparagine + 19 L-serine + 3 L-cysteine + 7 L-histidine + 22 L-isoleucine + 14 L-proline + 15 L-threonine + 9 L-tyrosine + 30 L-leucine + 20 L-lysine + 12 L-phenylalanine + 24 L-valine | cytoplasm | - | - | -
YKL220C_co_translation_TC_sec_SRPC_complex: YKL220C signal peptide recognition | YKL220C_peptide -> YKL220C_translocate_1 | cytoplasm | - | - | -
YKL220C_co_translation_TC_sec_SRC_complex: YKL220C signal peptide recognition | YKL220C_translocate_1 -> YKL220C_translocate_2 | cytoplasm | - | - | -
YKL220C_co_translation_TC_sec_SEC61C_complex: Biding of YKL220C-SRPC-SRC to the translocator SEC61C SRCPC and SRC dissociation | 2 H2O + 2 GTP + YKL220C_translocate_2 -> H+ + 2 phosphate + 2 GDP + YKL220C_translocate_3 | cytoplasm | - | - | -
YKL220C_co_translation_TC_sec_SSH1C_complex: Biding of YKL220C-SRPC-SRC to the translocator SEC61C alternative SRCPC and SRC dissociation | 2 H2O + 2 GTP + YKL220C_translocate_2 -> H+ + 2 phosphate + 2 GDP + YKL220C_translocate_3 | cytoplasm | - | - | -
YKL220C_ERNG_NG_sec_OSTC_complex: YKL220C_ERNG_NG_OSTC_complex ER N-glycosylation | 5 Glucose(3)Mannose(9)GlucoseNAc(2)-PP-dolichol + YKL220C -> 5 dolichyl phosphate + YKL220C_G3M9 | endoplasmic reticulum | - | - | -
YKL220C_ERNG_FLI_NG_sec_Cwh41p_complex: YKL220C_ERNG_FLI_NG_Cwh41p_complex ER Glycan trimming I | 5 H2O + YKL220C_G3M9 -> 5 D-glucose + YKL220C_G2M9 | endoplasmic reticulum | - | - | -
YKL220C_ERNG_FLII_NG_sec_Rot2p_complex: YKL220C_ERNG_FLII_NG_Rot2p_complex ER Glycan trimming II | 5 H2O + YKL220C_G2M9 -> 5 D-glucose + YKL220C_G1M9 | endoplasmic reticulum | - | - | -
YKL220C_ERNG_FLIII_NG_sec_Rot2p_complex: YKL220C_ERNG_FLIII_NG_Rot2p_complex ER Glycan trimming III | 5 H2O + YKL220C_G1M9 -> 5 D-glucose + YKL220C_M9 | endoplasmic reticulum | - | - | -
YKL220C_ERNG_FLIV_NG_sec_Mns1p_complex: YKL220C_ERNG_FLIV_NG_Mns1p_complex ER demanosylation I | 5 H2O + YKL220C_M9 -> 5 D-mannose + YKL220C_M8 | endoplasmic reticulum | - | - | -
YKL220C_COPII_TransM_ERGL1B_sec_Sec12p_Sar1p_Sec23p_Sec24p_Bet1p_Bos1p_complex: YKL220C_M8_COPII_TransM_ERGL1B_sec_Sec12p_Sar1p_Sec23p_Sec24p_Bet1p_Bos1p_complex Pre budding complex forming for soluble proteins | H2O + GTP + YKL220C_M8 -> H+ + phosphate + GDP + YKL220C_M8_COP_coated | endoplasmic reticulum | - | - | -
YKL220C_misfold_ERAD_sec_Kar2p_complex: YKL220C M9 ERAD misfold sec Kar2p complex | 18 H2O + 18 ATP + YKL220C_M9 -> 18 H+ + 18 phosphate + 18 ADP + YKL220C_M9_misf | endoplasmic reticulum | - | - | -
YKL220C_ERAD2B: YKL220C M9 ERAD2B | YKL220C_M9_misf -> YKL220C_M9_misf_G1 | endoplasmic reticulum | - | - | -
YKL220C_ERAD3A_sec_Mns1p_complex: YKL220C_M9_ER demanosylation_s_ERAD3A_sec_Mns1p_complex | 5 H2O + YKL220C_M9_misf_G1 -> 5 D-mannose + YKL220C_M9_misf_G2 | endoplasmic reticulum | - | - | -
YKL220C_ERAD4A_sec_Mnl1p_Pdi1p_complex: YKL220C_M9_ERNG_FL_NG_Htm1p_Pdi1P complex ER demanosylation | 5 H2O + YKL220C_M9_misf_G2 -> 5 D-mannose + YKL220C_M9_misf_G3 | endoplasmic reticulum | - | - | -
YKL220C_ERAD5B: YKL220C M9 GPImisfoldII | YKL220C_M9_misf_G3 -> YKL220C_M9_misf_G4 | endoplasmic reticulum | - | - | -
YKL220C_ERADL_sec_Cue1p_Ubc6p_Ubc7p_Yos9p_Hrd1p_Hrd3p_Der1p_Usa1p_complex: YKL220C_M9_Survaliancecplx formation of misfoled protein_Yos9p_Hrd3p_Hrd1p_Usa1p_Der1p | YKL220C_M9_misf_G4 -> YKL220C_M9_misf_G5 | endoplasmic reticulum | - | - | -
YKL220C_cycle_accumulation: YKL220C M9 cycle accumulation | YKL220C_M9_misf -> YKL220C_M9_misf2 | endoplasmic reticulum | - | - | -
YKL220C_cycle_accumulation_sec_acc_Kar2p_complex: YKL220C M9 cycle accumulation sec acc kar2p complex | 180 H2O + 180 ATP + YKL220C_M9_misf2 -> 180 H+ + 180 phosphate + 180 ADP + YKL220C_M9_misfolding_acc | endoplasmic reticulum | - | - | -
YKR031C_Post_translation_PSTA_sec_RAC_complex | YKR031C_peptide -> YKR031C_translocate_1 | cytoplasm | - | - | -
YKR031C_Post_translation_PSTA_sec_Ssa1_Ydj1_Snl1_complex | H2O + ATP + YKR031C_translocate_1 -> H+ + phosphate + ADP + YKR031C_translocate_2 | cytoplasm | - | - | -
YKR031C_Post_translation_PSTA_sec_SEC61SEC63C_complex | YKR031C_translocate_2 -> YKR031C_translocate_3 | cytoplasm | - | - | -
YKR039W_Post_translation_PSTA_sec_RAC_complex | YKR039W_peptide -> YKR039W_translocate_1 | cytoplasm | - | - | -
YKR039W_Post_translation_PSTA_sec_Ssa1_Ydj1_Snl1_complex | H2O + ATP + YKR039W_translocate_1 -> H+ + phosphate + ADP + YKR039W_translocate_2 | cytoplasm | - | - | -
YKR039W_Post_translation_PSTA_sec_SEC61SEC63C_complex | YKR039W_translocate_2 -> YKR039W_translocate_3 | cytoplasm | - | - | -
YKR053C_Post_translation_PSTA_sec_RAC_complex | YKR053C_peptide -> YKR053C_translocate_1 | cytoplasm | - | - | -
YKR053C_Post_translation_PSTA_sec_Ssa1_Ydj1_Snl1_complex | H2O + ATP + YKR053C_translocate_1 -> H+ + phosphate + ADP + YKR053C_translocate_2 | cytoplasm | - | - | -
YKR053C_Post_translation_PSTA_sec_SEC61SEC63C_complex | YKR053C_translocate_2 -> YKR053C_translocate_3 | cytoplasm | - | - | -
YKR053C_ERNG_NG_sec_OSTC_complex: YKR053C_ERNG_NG_OSTC_complex ER N-glycosylation | Glucose(3)Mannose(9)GlucoseNAc(2)-PP-dolichol + YKR053C -> dolichyl phosphate + YKR053C_G3M9 | endoplasmic reticulum | - | - | -
YKR053C_ERNG_FLI_NG_sec_Cwh41p_complex: YKR053C_ERNG_FLI_NG_Cwh41p_complex ER Glycan trimming I | H2O + YKR053C_G3M9 -> D-glucose + YKR053C_G2M9 | endoplasmic reticulum | - | - | -
YKR053C_ERNG_FLII_NG_sec_Rot2p_complex: YKR053C_ERNG_FLII_NG_Rot2p_complex ER Glycan trimming II | H2O + YKR053C_G2M9 -> D-glucose + YKR053C_G1M9 | endoplasmic reticulum | - | - | -
YKR053C_ERNG_FLIII_NG_sec_Rot2p_complex: YKR053C_ERNG_FLIII_NG_Rot2p_complex ER Glycan trimming III | H2O + YKR053C_G1M9 -> D-glucose + YKR053C_M9 | endoplasmic reticulum | - | - | -
YKR053C_ERNG_FLIV_NG_sec_Mns1p_complex: YKR053C_ERNG_FLIV_NG_Mns1p_complex ER demanosylation I | H2O + YKR053C_M9 -> D-mannose + YKR053C_M8 | endoplasmic reticulum | - | - | -
YKR053C_COPII_TransM_ERGL1B_sec_Sec12p_Sar1p_Sec23p_Sec24p_Bet1p_Bos1p_complex: YKR053C_M8_COPII_TransM_ERGL1B_sec_Sec12p_Sar1p_Sec23p_Sec24p_Bet1p_Bos1p_complex Pre budding complex forming for soluble proteins | H2O + GTP + YKR053C_M8 -> H+ + phosphate + GDP + YKR053C_M8_COP_coated | endoplasmic reticulum | - | - | -
YKR053C_misfold_ERAD_sec_Kar2p_complex: YKR053C M9 ERAD misfold sec Kar2p complex | 10 H2O + 10 ATP + YKR053C_M9 -> 10 H+ + 10 phosphate + 10 ADP + YKR053C_M9_misf | endoplasmic reticulum | - | - | -
YKR053C_ERAD2B: YKR053C M9 ERAD2B | YKR053C_M9_misf -> YKR053C_M9_misf_G1 | endoplasmic reticulum | - | - | -
YKR053C_ERAD3A_sec_Mns1p_complex: YKR053C_M9_ER demanosylation_s_ERAD3A_sec_Mns1p_complex | H2O + YKR053C_M9_misf_G1 -> D-mannose + YKR053C_M9_misf_G2 | endoplasmic reticulum | - | - | -
YKR053C_ERAD4A_sec_Mnl1p_Pdi1p_complex: YKR053C_M9_ERNG_FL_NG_Htm1p_Pdi1P complex ER demanosylation | H2O + YKR053C_M9_misf_G2 -> D-mannose + YKR053C_M9_misf_G3 | endoplasmic reticulum | - | - | -
YKR053C_ERAD5B: YKR053C M9 GPImisfoldII | YKR053C_M9_misf_G3 -> YKR053C_M9_misf_G4 | endoplasmic reticulum | - | - | -
YKR053C_ERADM_sec_Cue1p_Ubc6p_Ubc7p_Hrd1p_Hrd3p_Der1p_complex: YKR053C M9 sec Cue1p Ubc6p Ubc7p Hrd1p Hrd3p Der1p complex | YKR053C_M9_misf_G4 -> YKR053C_M9_misf_G5 | endoplasmic reticulum | - | - | -
YKR053C_ERADM2_sec_Cue1p_Ubc6p_Ubc7p_Doa10p_complex: YKR053C M9 ERADM2 sec Cue1p Ubc6p Ubc7p Doa10p complex | YKR053C_M9_misf_G4 -> YKR053C_M9_misf_G5 | endoplasmic reticulum | - | - | -
YKR053C_cycle_accumulation: YKR053C M9 cycle accumulation | YKR053C_M9_misf -> YKR053C_M9_misf2 | endoplasmic reticulum | - | - | -
YKR053C_cycle_accumulation_sec_acc_Kar2p_complex: YKR053C M9 cycle accumulation sec acc kar2p complex | 100 H2O + 100 ATP + YKR053C_M9_misf2 -> 100 H+ + 100 phosphate + 100 ADP + YKR053C_M9_misfolding_acc | endoplasmic reticulum | - | - | -
YKR058W_co_translation_TC_sec_SRPC_complex: YKR058W signal peptide recognition | YKR058W_peptide -> YKR058W_translocate_1 | cytoplasm | - | - | -
YKR058W_co_translation_TC_sec_SRC_complex: YKR058W signal peptide recognition | YKR058W_translocate_1 -> YKR058W_translocate_2 | cytoplasm | - | - | -
YKR058W_co_translation_TC_sec_SEC61C_complex: Biding of YKR058W-SRPC-SRC to the translocator SEC61C SRCPC and SRC dissociation | 2 H2O + 2 GTP + YKR058W_translocate_2 -> H+ + 2 phosphate + 2 GDP + YKR058W_translocate_3 | cytoplasm | - | - | -
YKR058W_co_translation_TC_sec_SSH1C_complex: Biding of YKR058W-SRPC-SRC to the translocator SEC61C alternative SRCPC and SRC dissociation | 2 H2O + 2 GTP + YKR058W_translocate_2 -> H+ + 2 phosphate + 2 GDP + YKR058W_translocate_3 | cytoplasm | - | - | -
YKR061W_co_translation_TC_sec_SRPC_complex: YKR061W signal peptide recognition | YKR061W_peptide -> YKR061W_translocate_1 | cytoplasm | - | - | -
YKR061W_co_translation_TC_sec_SRC_complex: YKR061W signal peptide recognition | YKR061W_translocate_1 -> YKR061W_translocate_2 | cytoplasm | - | - | -
YKR061W_co_translation_TC_sec_SEC61C_complex: Biding of YKR061W-SRPC-SRC to the translocator SEC61C SRCPC and SRC dissociation | 2 H2O + 2 GTP + YKR061W_translocate_2 -> H+ + 2 phosphate + 2 GDP + YKR061W_translocate_3 | cytoplasm | - | - | -
YKR061W_co_translation_TC_sec_SSH1C_complex: Biding of YKR061W-SRPC-SRC to the translocator SEC61C alternative SRCPC and SRC dissociation | 2 H2O + 2 GTP + YKR061W_translocate_2 -> H+ + 2 phosphate + 2 GDP + YKR061W_translocate_3 | cytoplasm | - | - | -
YKR061W_ERNG_NG_sec_OSTC_complex: YKR061W_ERNG_NG_OSTC_complex ER N-glycosylation | 4 Glucose(3)Mannose(9)GlucoseNAc(2)-PP-dolichol + YKR061W -> 4 dolichyl phosphate + YKR061W_G3M9 | endoplasmic reticulum | - | - | -
YKR061W_ERNG_FLI_NG_sec_Cwh41p_complex: YKR061W_ERNG_FLI_NG_Cwh41p_complex ER Glycan trimming I | 4 H2O + YKR061W_G3M9 -> 4 D-glucose + YKR061W_G2M9 | endoplasmic reticulum | - | - | -
YKR061W_ERNG_FLII_NG_sec_Rot2p_complex: YKR061W_ERNG_FLII_NG_Rot2p_complex ER Glycan trimming II | 4 H2O + YKR061W_G2M9 -> 4 D-glucose + YKR061W_G1M9 | endoplasmic reticulum | - | - | -
YKR061W_ERNG_FLIII_NG_sec_Rot2p_complex: YKR061W_ERNG_FLIII_NG_Rot2p_complex ER Glycan trimming III | 4 H2O + YKR061W_G1M9 -> 4 D-glucose + YKR061W_M9 | endoplasmic reticulum | - | - | -
YKR061W_ERNG_FLIV_NG_sec_Mns1p_complex: YKR061W_ERNG_FLIV_NG_Mns1p_complex ER demanosylation I | 4 H2O + YKR061W_M9 -> 4 D-mannose + YKR061W_M8 | endoplasmic reticulum | - | - | -
YKR061W_COPII_TransM_ERGL1B_sec_Sec12p_Sar1p_Sec23p_Sec24p_Bet1p_Bos1p_complex: YKR061W_M8_COPII_TransM_ERGL1B_sec_Sec12p_Sar1p_Sec23p_Sec24p_Bet1p_Bos1p_complex Pre budding complex forming for soluble proteins | H2O + GTP + YKR061W_M8 -> H+ + phosphate + GDP + YKR061W_M8_COP_coated | endoplasmic reticulum | - | - | -
YKR061W_misfold_ERAD_sec_Kar2p_complex: YKR061W M9 ERAD misfold sec Kar2p complex | 11 H2O + 11 ATP + YKR061W_M9 -> 11 H+ + 11 phosphate + 11 ADP + YKR061W_M9_misf | endoplasmic reticulum | - | - | -
YKR061W_ERAD2B: YKR061W M9 ERAD2B | YKR061W_M9_misf -> YKR061W_M9_misf_G1 | endoplasmic reticulum | - | - | -
YKR061W_ERAD3A_sec_Mns1p_complex: YKR061W_M9_ER demanosylation_s_ERAD3A_sec_Mns1p_complex | 4 H2O + YKR061W_M9_misf_G1 -> 4 D-mannose + YKR061W_M9_misf_G2 | endoplasmic reticulum | - | - | -
YKR061W_ERAD4A_sec_Mnl1p_Pdi1p_complex: YKR061W_M9_ERNG_FL_NG_Htm1p_Pdi1P complex ER demanosylation | 4 H2O + YKR061W_M9_misf_G2 -> 4 D-mannose + YKR061W_M9_misf_G3 | endoplasmic reticulum | - | - | -
YKR061W_ERAD5B: YKR061W M9 GPImisfoldII | YKR061W_M9_misf_G3 -> YKR061W_M9_misf_G4 | endoplasmic reticulum | - | - | -
YKR061W_ERADL_sec_Cue1p_Ubc6p_Ubc7p_Yos9p_Hrd1p_Hrd3p_Der1p_Usa1p_complex: YKR061W_M9_Survaliancecplx formation of misfoled protein_Yos9p_Hrd3p_Hrd1p_Usa1p_Der1p | YKR061W_M9_misf_G4 -> YKR061W_M9_misf_G5 | endoplasmic reticulum | - | - | -
YKR061W_cycle_accumulation: YKR061W M9 cycle accumulation | YKR061W_M9_misf -> YKR061W_M9_misf2 | endoplasmic reticulum | - | - | -
YKR061W_cycle_accumulation_sec_acc_Kar2p_complex: YKR061W M9 cycle accumulation sec acc kar2p complex | 110 H2O + 110 ATP + YKR061W_M9_misf2 -> 110 H+ + 110 phosphate + 110 ADP + YKR061W_M9_misfolding_acc | endoplasmic reticulum | - | - | -
YKR067W_folding_c: YKR067W folding into c | YKR067W_peptide -> YKR067W_folding | cytoplasm | - | - | -
YKR067W_misfold_c: YKR067W Misfolding | YKR067W_folding -> YKR067W_misfolding | cytoplasm | - | - | -
YKR067W_degradation_misfolding_c: YKR067W Misfolding | YKR067W_misfolding -> YKR067W_subunit | cytoplasm | - | - | -
r_YKR067W_subunit_degradation | 965 H2O + 965 ATP + YKR067W_subunit -> 965 H+ + 965 phosphate + 37 L-glutamate + 11 L-methionine + 47 L-alanine + 19 L-glutamine + 965 ADP + 36 L-aspartate + 34 L-glycine + 41 L-arginine + 32 L-asparagine + 68 L-serine + 8 L-cysteine + 16 L-histidine + 57 L-isoleucine + 41 L-proline + 39 L-threonine + 4 L-tryptophan + 27 L-tyrosine + 72 L-leucine + 61 L-lysine + 39 L-phenylalanine + 55 L-valine | cytoplasm | - | - | -
YKR069W_folding_c: YKR069W folding into c | YKR069W_peptide -> YKR069W_folding | cytoplasm | - | - | -
YKR069W_misfold_c: YKR069W Misfolding | YKR069W_folding -> YKR069W_misfolding | cytoplasm | - | - | -
YKR069W_degradation_misfolding_c: YKR069W Misfolding | YKR069W_misfolding -> YKR069W_subunit | cytoplasm | - | - | -
r_YKR069W_subunit_degradation | 770 H2O + 770 ATP + YKR069W_subunit -> 770 H+ + 770 phosphate + 44 L-glutamate + 10 L-methionine + 25 L-alanine + 22 L-glutamine + 770 ADP + 32 L-aspartate + 44 L-glycine + 29 L-arginine + 23 L-asparagine + 39 L-serine + 7 L-cysteine + 10 L-histidine + 45 L-isoleucine + 34 L-proline + 35 L-threonine + 6 L-tryptophan + 10 L-tyrosine + 62 L-leucine + 42 L-lysine + 27 L-phenylalanine + 48 L-valine | cytoplasm | - | - | -
YKR076W_folding_c: YKR076W folding into c | YKR076W_peptide -> YKR076W_folding | cytoplasm | - | - | -
YKR076W_misfold_c: YKR076W Misfolding | YKR076W_folding -> YKR076W_misfolding | cytoplasm | - | - | -
YKR076W_degradation_misfolding_c: YKR076W Misfolding | YKR076W_misfolding -> YKR076W_subunit | cytoplasm | - | - | -
r_YKR076W_subunit_degradation | 481 H2O + 481 ATP + YKR076W_subunit -> 481 H+ + 481 phosphate + 23 L-glutamate + 4 L-methionine + 19 L-alanine + 12 L-glutamine + 481 ADP + 29 L-aspartate + 17 L-glycine + 20 L-arginine + 15 L-asparagine + 27 L-serine + 3 L-cysteine + 14 L-histidine + 23 L-isoleucine + 14 L-proline + 23 L-threonine + 10 L-tryptophan + 20 L-tyrosine + 27 L-leucine + 28 L-lysine + 20 L-phenylalanine + 23 L-valine | cytoplasm | - | - | -
YKR080W_folding_c: YKR080W folding into c | YKR080W_peptide -> YKR080W_folding | cytoplasm | - | - | -
YKR080W_misfold_c: YKR080W Misfolding | YKR080W_folding -> YKR080W_misfolding | cytoplasm | - | - | -
YKR080W_degradation_misfolding_c: YKR080W Misfolding | YKR080W_misfolding -> YKR080W_subunit | cytoplasm | - | - | -
r_YKR080W_subunit_degradation | 416 H2O + 416 ATP + YKR080W_subunit -> 416 H+ + 416 phosphate + 24 L-glutamate + 8 L-methionine + 18 L-alanine + 9 L-glutamine + 416 ADP + 17 L-aspartate + 18 L-glycine + 12 L-arginine + 26 L-asparagine + 16 L-serine + 6 L-cysteine + 5 L-histidine + 19 L-isoleucine + 11 L-proline + 15 L-threonine + L-tryptophan + 16 L-tyrosine + 33 L-leucine + 28 L-lysine + 11 L-phenylalanine + 28 L-valine | cytoplasm | - | - | -
YKR089C_folding_c: YKR089C folding into c | YKR089C_peptide -> YKR089C_folding | cytoplasm | - | - | -
YKR089C_misfold_c: YKR089C Misfolding | YKR089C_folding -> YKR089C_misfolding | cytoplasm | - | - | -
YKR089C_degradation_misfolding_c: YKR089C Misfolding | YKR089C_misfolding -> YKR089C_subunit | cytoplasm | - | - | -
r_YKR089C_subunit_degradation | 1183 H2O + 1183 ATP + YKR089C_subunit -> 1183 H+ + 1183 phosphate + 57 L-glutamate + 23 L-methionine + 38 L-alanine + 30 L-glutamine + 1183 ADP + 53 L-aspartate + 46 L-glycine + 51 L-arginine + 57 L-asparagine + 103 L-serine + 9 L-cysteine + 23 L-histidine + 62 L-isoleucine + 41 L-proline + 56 L-threonine + 8 L-tryptophan + 22 L-tyrosine + 96 L-leucine + 62 L-lysine + 37 L-phenylalanine + 37 L-valine | cytoplasm | - | - | -
YKR093W_Post_translation_PSTA_sec_RAC_complex | YKR093W_peptide -> YKR093W_translocate_1 | cytoplasm | - | - | -
YKR093W_Post_translation_PSTA_sec_Ssa1_Ydj1_Snl1_complex | H2O + ATP + YKR093W_translocate_1 -> H+ + phosphate + ADP + YKR093W_translocate_2 | cytoplasm | - | - | -
YKR093W_Post_translation_PSTA_sec_SEC61SEC63C_complex | YKR093W_translocate_2 -> YKR093W_translocate_3 | cytoplasm | - | - | -
YKR097W_folding_c: YKR097W folding into c | YKR097W_peptide -> YKR097W_folding | cytoplasm | - | - | -
YKR097W_misfold_c: YKR097W Misfolding | YKR097W_folding -> YKR097W_misfolding | cytoplasm | - | - | -
YKR097W_degradation_misfolding_c: YKR097W Misfolding | YKR097W_misfolding -> YKR097W_subunit | cytoplasm | - | - | -
r_YKR097W_subunit_degradation | 713 H2O + 713 ATP + YKR097W_subunit -> 713 H+ + 713 phosphate + 36 L-glutamate + 15 L-methionine + 43 L-alanine + 15 L-glutamine + 713 ADP + 27 L-aspartate + 36 L-glycine + 21 L-arginine + 27 L-asparagine + 42 L-serine + 10 L-cysteine + 16 L-histidine + 36 L-isoleucine + 31 L-proline + 39 L-threonine + 8 L-tryptophan + 22 L-tyrosine + 40 L-leucine + 32 L-lysine + 21 L-phenylalanine + 33 L-valine | cytoplasm | - | - | -
YLL015W_Post_translation_PSTA_sec_RAC_complex | YLL015W_peptide -> YLL015W_translocate_1 | cytoplasm | - | - | -
YLL015W_Post_translation_PSTA_sec_Ssa1_Ydj1_Snl1_complex | H2O + ATP + YLL015W_translocate_1 -> H+ + phosphate + ADP + YLL015W_translocate_2 | cytoplasm | - | - | -
YLL015W_Post_translation_PSTA_sec_SEC61SEC63C_complex | YLL015W_translocate_2 -> YLL015W_translocate_3 | cytoplasm | - | - | -
YLL015W_ERNG_NG_sec_OSTC_complex: YLL015W_ERNG_NG_OSTC_complex ER N-glycosylation | Glucose(3)Mannose(9)GlucoseNAc(2)-PP-dolichol + YLL015W -> dolichyl phosphate + YLL015W_G3M9 | endoplasmic reticulum | - | - | -
YLL015W_ERNG_FLI_NG_sec_Cwh41p_complex: YLL015W_ERNG_FLI_NG_Cwh41p_complex ER Glycan trimming I | H2O + YLL015W_G3M9 -> D-glucose + YLL015W_G2M9 | endoplasmic reticulum | - | - | -
YLL015W_ERNG_FLII_NG_sec_Rot2p_complex: YLL015W_ERNG_FLII_NG_Rot2p_complex ER Glycan trimming II | H2O + YLL015W_G2M9 -> D-glucose + YLL015W_G1M9 | endoplasmic reticulum | - | - | -
YLL015W_ERNG_FLIII_NG_sec_Rot2p_complex: YLL015W_ERNG_FLIII_NG_Rot2p_complex ER Glycan trimming III | H2O + YLL015W_G1M9 -> D-glucose + YLL015W_M9 | endoplasmic reticulum | - | - | -
YLL015W_ERNG_FLIV_NG_sec_Mns1p_complex: YLL015W_ERNG_FLIV_NG_Mns1p_complex ER demanosylation I | H2O + YLL015W_M9 -> D-mannose + YLL015W_M8 | endoplasmic reticulum | - | - | -
YLL015W_COPII_TransM_ERGL1B_sec_Sec12p_Sar1p_Sec23p_Sec24p_Bet1p_Bos1p_complex: YLL015W_M8_COPII_TransM_ERGL1B_sec_Sec12p_Sar1p_Sec23p_Sec24p_Bet1p_Bos1p_complex Pre budding complex forming for soluble proteins | H2O + GTP + YLL015W_M8 -> H+ + phosphate + GDP + YLL015W_M8_COP_coated | endoplasmic reticulum | - | - | -
YLL015W_misfold_ERAD_sec_Kar2p_complex: YLL015W M9 ERAD misfold sec Kar2p complex | 39 H2O + 39 ATP + YLL015W_M9 -> 39 H+ + 39 phosphate + 39 ADP + YLL015W_M9_misf | endoplasmic reticulum | - | - | -
YLL015W_ERAD2B: YLL015W M9 ERAD2B | YLL015W_M9_misf -> YLL015W_M9_misf_G1 | endoplasmic reticulum | - | - | -
YLL015W_ERAD3A_sec_Mns1p_complex: YLL015W_M9_ER demanosylation_s_ERAD3A_sec_Mns1p_complex | H2O + YLL015W_M9_misf_G1 -> D-mannose + YLL015W_M9_misf_G2 | endoplasmic reticulum | - | - | -
YLL015W_ERAD4A_sec_Mnl1p_Pdi1p_complex: YLL015W_M9_ERNG_FL_NG_Htm1p_Pdi1P complex ER demanosylation | H2O + YLL015W_M9_misf_G2 -> D-mannose + YLL015W_M9_misf_G3 | endoplasmic reticulum | - | - | -
YLL015W_ERAD5B: YLL015W M9 GPImisfoldII | YLL015W_M9_misf_G3 -> YLL015W_M9_misf_G4 | endoplasmic reticulum | - | - | -
YLL015W_ERADL_sec_Cue1p_Ubc6p_Ubc7p_Yos9p_Hrd1p_Hrd3p_Der1p_Usa1p_complex: YLL015W_M9_Survaliancecplx formation of misfoled protein_Yos9p_Hrd3p_Hrd1p_Usa1p_Der1p | YLL015W_M9_misf_G4 -> YLL015W_M9_misf_G5 | endoplasmic reticulum | - | - | -
YLL015W_cycle_accumulation: YLL015W M9 cycle accumulation | YLL015W_M9_misf -> YLL015W_M9_misf2 | endoplasmic reticulum | - | - | -
YLL015W_cycle_accumulation_sec_acc_Kar2p_complex: YLL015W M9 cycle accumulation sec acc kar2p complex | 390 H2O + 390 ATP + YLL015W_M9_misf2 -> 390 H+ + 390 phosphate + 390 ADP + YLL015W_M9_misfolding_acc | endoplasmic reticulum | - | - | -
YLL018C_folding_c: YLL018C folding into c | YLL018C_peptide -> YLL018C_folding | cytoplasm | - | - | -
YLL018C_misfold_c: YLL018C Misfolding | YLL018C_folding -> YLL018C_misfolding | cytoplasm | - | - | -
YLL018C_degradation_misfolding_c: YLL018C Misfolding | YLL018C_misfolding -> YLL018C_subunit | cytoplasm | - | - | -
r_YLL018C_subunit_degradation | 724 H2O + 724 ATP + YLL018C_subunit -> 724 H+ + 724 phosphate + 57 L-glutamate + 12 L-methionine + 43 L-alanine + 23 L-glutamine + 724 ADP + 33 L-aspartate + 32 L-glycine + 36 L-arginine + 16 L-asparagine + 28 L-serine + 3 L-cysteine + 12 L-histidine + 28 L-isoleucine + 26 L-proline + 25 L-threonine + L-tryptophan + 18 L-tyrosine + 56 L-leucine + 48 L-lysine + 28 L-phenylalanine + 33 L-valine | cytoplasm | - | - | -
YLL018C_A_folding_c: YLL018C_A folding into c | YLL018C_A_peptide -> YLL018C_A_folding | cytoplasm | - | - | -
YLL018C_A_misfold_c: YLL018C_A Misfolding | YLL018C_A_folding -> YLL018C_A_misfolding | cytoplasm | - | - | -
YLL018C_A_degradation_misfolding_c: YLL018C_A Misfolding | YLL018C_A_misfolding -> YLL018C_A_subunit | cytoplasm | - | - | -
r_YLL018C_A_subunit_degradation | 127 H2O + 127 ATP + YLL018C_A_subunit -> 127 H+ + 127 phosphate + 6 L-glutamate + 7 L-methionine + 5 L-alanine + 4 L-glutamine + 127 ADP + 9 L-aspartate + 7 L-glycine + 5 L-arginine + 7 L-asparagine + 6 L-serine + 4 L-cysteine + 3 L-histidine + L-isoleucine + 7 L-proline + 4 L-threonine + L-tryptophan + 4 L-tyrosine + 11 L-leucine + 6 L-lysine + L-phenylalanine + L-valine | cytoplasm | - | - | -
YLL028W_Post_translation_PSTA_sec_RAC_complex | YLL028W_peptide -> YLL028W_translocate_1 | cytoplasm | - | - | -
YLL028W_Post_translation_PSTA_sec_Ssa1_Ydj1_Snl1_complex | H2O + ATP + YLL028W_translocate_1 -> H+ + phosphate + ADP + YLL028W_translocate_2 | cytoplasm | - | - | -
YLL028W_Post_translation_PSTA_sec_SEC61SEC63C_complex | YLL028W_translocate_2 -> YLL028W_translocate_3 | cytoplasm | - | - | -
YLL031C_Post_translation_PSTB_sec_Sgt2_Get4_Get5_complex | YLL031C_peptide -> YLL031C_translocate_1 | cytoplasm | - | - | -
YLL031C_Post_translation_PSTB_sec_Get3_complex | H2O + ATP + YLL031C_translocate_1 -> H+ + phosphate + ADP + YLL031C_translocate_2 | cytoplasm | - | - | -
YLL043W_Post_translation_PSTA_sec_RAC_complex | YLL043W_peptide -> YLL043W_translocate_1 | cytoplasm | - | - | -
YLL043W_Post_translation_PSTA_sec_Ssa1_Ydj1_Snl1_complex | H2O + ATP + YLL043W_translocate_1 -> H+ + phosphate + ADP + YLL043W_translocate_2 | cytoplasm | - | - | -
YLL043W_Post_translation_PSTA_sec_SEC61SEC63C_complex | YLL043W_translocate_2 -> YLL043W_translocate_3 | cytoplasm | - | - | -
YLL048C_Post_translation_PSTA_sec_RAC_complex | YLL048C_peptide -> YLL048C_translocate_1 | cytoplasm | - | - | -
YLL048C_Post_translation_PSTA_sec_Ssa1_Ydj1_Snl1_complex | H2O + ATP + YLL048C_translocate_1 -> H+ + phosphate + ADP + YLL048C_translocate_2 | cytoplasm | - | - | -
YLL048C_Post_translation_PSTA_sec_SEC61SEC63C_complex | YLL048C_translocate_2 -> YLL048C_translocate_3 | cytoplasm | - | - | -
YLL048C_ERNG_NG_sec_OSTC_complex: YLL048C_ERNG_NG_OSTC_complex ER N-glycosylation | 2 Glucose(3)Mannose(9)GlucoseNAc(2)-PP-dolichol + YLL048C -> 2 dolichyl phosphate + YLL048C_G3M9 | endoplasmic reticulum | - | - | -
YLL048C_ERNG_FLI_NG_sec_Cwh41p_complex: YLL048C_ERNG_FLI_NG_Cwh41p_complex ER Glycan trimming I | 2 H2O + YLL048C_G3M9 -> 2 D-glucose + YLL048C_G2M9 | endoplasmic reticulum | - | - | -
YLL048C_ERNG_FLII_NG_sec_Rot2p_complex: YLL048C_ERNG_FLII_NG_Rot2p_complex ER Glycan trimming II | 2 H2O + YLL048C_G2M9 -> 2 D-glucose + YLL048C_G1M9 | endoplasmic reticulum | - | - | -
YLL048C_ERNG_FLIII_NG_sec_Rot2p_complex: YLL048C_ERNG_FLIII_NG_Rot2p_complex ER Glycan trimming III | 2 H2O + YLL048C_G1M9 -> 2 D-glucose + YLL048C_M9 | endoplasmic reticulum | - | - | -
YLL048C_ERNG_FLIV_NG_sec_Mns1p_complex: YLL048C_ERNG_FLIV_NG_Mns1p_complex ER demanosylation I | 2 H2O + YLL048C_M9 -> 2 D-mannose + YLL048C_M8 | endoplasmic reticulum | - | - | -
YLL048C_COPII_TransM_ERGL1B_sec_Sec12p_Sar1p_Sec23p_Sec24p_Bet1p_Bos1p_complex: YLL048C_M8_COPII_TransM_ERGL1B_sec_Sec12p_Sar1p_Sec23p_Sec24p_Bet1p_Bos1p_complex Pre budding complex forming for soluble proteins | H2O + GTP + YLL048C_M8 -> H+ + phosphate + GDP + YLL048C_M8_COP_coated | endoplasmic reticulum | - | - | -
YLL048C_misfold_ERAD_sec_Kar2p_complex: YLL048C M9 ERAD misfold sec Kar2p complex | 42 H2O + 42 ATP + YLL048C_M9 -> 42 H+ + 42 phosphate + 42 ADP + YLL048C_M9_misf | endoplasmic reticulum | - | - | -
YLL048C_ERAD2B: YLL048C M9 ERAD2B | YLL048C_M9_misf -> YLL048C_M9_misf_G1 | endoplasmic reticulum | - | - | -
YLL048C_ERAD3A_sec_Mns1p_complex: YLL048C_M9_ER demanosylation_s_ERAD3A_sec_Mns1p_complex | 2 H2O + YLL048C_M9_misf_G1 -> 2 D-mannose + YLL048C_M9_misf_G2 | endoplasmic reticulum | - | - | -
YLL048C_ERAD4A_sec_Mnl1p_Pdi1p_complex: YLL048C_M9_ERNG_FL_NG_Htm1p_Pdi1P complex ER demanosylation | 2 H2O + YLL048C_M9_misf_G2 -> 2 D-mannose + YLL048C_M9_misf_G3 | endoplasmic reticulum | - | - | -
YLL048C_ERAD5B: YLL048C M9 GPImisfoldII | YLL048C_M9_misf_G3 -> YLL048C_M9_misf_G4 | endoplasmic reticulum | - | - | -
YLL048C_ERADL_sec_Cue1p_Ubc6p_Ubc7p_Yos9p_Hrd1p_Hrd3p_Der1p_Usa1p_complex: YLL048C_M9_Survaliancecplx formation of misfoled protein_Yos9p_Hrd3p_Hrd1p_Usa1p_Der1p | YLL048C_M9_misf_G4 -> YLL048C_M9_misf_G5 | endoplasmic reticulum | - | - | -
YLL048C_cycle_accumulation: YLL048C M9 cycle accumulation | YLL048C_M9_misf -> YLL048C_M9_misf2 | endoplasmic reticulum | - | - | -
YLL048C_cycle_accumulation_sec_acc_Kar2p_complex: YLL048C M9 cycle accumulation sec acc kar2p complex | 420 H2O + 420 ATP + YLL048C_M9_misf2 -> 420 H+ + 420 phosphate + 420 ADP + YLL048C_M9_misfolding_acc | endoplasmic reticulum | - | - | -
YLL051C_co_translation_TC_sec_SRPC_complex: YLL051C signal peptide recognition | YLL051C_peptide -> YLL051C_translocate_1 | cytoplasm | - | - | -
YLL051C_co_translation_TC_sec_SRC_complex: YLL051C signal peptide recognition | YLL051C_translocate_1 -> YLL051C_translocate_2 | cytoplasm | - | - | -
YLL051C_co_translation_TC_sec_SEC61C_complex: Biding of YLL051C-SRPC-SRC to the translocator SEC61C SRCPC and SRC dissociation | 2 H2O + 2 GTP + YLL051C_translocate_2 -> H+ + 2 phosphate + 2 GDP + YLL051C_translocate_3 | cytoplasm | - | - | -
YLL051C_co_translation_TC_sec_SSH1C_complex: Biding of YLL051C-SRPC-SRC to the translocator SEC61C alternative SRCPC and SRC dissociation | 2 H2O + 2 GTP + YLL051C_translocate_2 -> H+ + 2 phosphate + 2 GDP + YLL051C_translocate_3 | cytoplasm | - | - | -
YLL051C_ERNG_NG_sec_OSTC_complex: YLL051C_ERNG_NG_OSTC_complex ER N-glycosylation | 3 Glucose(3)Mannose(9)GlucoseNAc(2)-PP-dolichol + YLL051C -> 3 dolichyl phosphate + YLL051C_G3M9 | endoplasmic reticulum | - | - | -
YLL051C_ERNG_FLI_NG_sec_Cwh41p_complex: YLL051C_ERNG_FLI_NG_Cwh41p_complex ER Glycan trimming I | 3 H2O + YLL051C_G3M9 -> 3 D-glucose + YLL051C_G2M9 | endoplasmic reticulum | - | - | -
YLL051C_ERNG_FLII_NG_sec_Rot2p_complex: YLL051C_ERNG_FLII_NG_Rot2p_complex ER Glycan trimming II | 3 H2O + YLL051C_G2M9 -> 3 D-glucose + YLL051C_G1M9 | endoplasmic reticulum | - | - | -
YLL051C_ERNG_FLIII_NG_sec_Rot2p_complex: YLL051C_ERNG_FLIII_NG_Rot2p_complex ER Glycan trimming III | 3 H2O + YLL051C_G1M9 -> 3 D-glucose + YLL051C_M9 | endoplasmic reticulum | - | - | -
YLL051C_ERNG_FLIV_NG_sec_Mns1p_complex: YLL051C_ERNG_FLIV_NG_Mns1p_complex ER demanosylation I | 3 H2O + YLL051C_M9 -> 3 D-mannose + YLL051C_M8 | endoplasmic reticulum | - | - | -
YLL051C_COPII_TransM_ERGL1B_sec_Sec12p_Sar1p_Sec23p_Sec24p_Bet1p_Bos1p_complex: YLL051C_M8_COPII_TransM_ERGL1B_sec_Sec12p_Sar1p_Sec23p_Sec24p_Bet1p_Bos1p_complex Pre budding complex forming for soluble proteins | H2O + GTP + YLL051C_M8 -> H+ + phosphate + GDP + YLL051C_M8_COP_coated | endoplasmic reticulum | - | - | -
YLL051C_misfold_ERAD_sec_Kar2p_complex: YLL051C M9 ERAD misfold sec Kar2p complex | 18 H2O + 18 ATP + YLL051C_M9 -> 18 H+ + 18 phosphate + 18 ADP + YLL051C_M9_misf | endoplasmic reticulum | - | - | -
YLL051C_ERAD2B: YLL051C M9 ERAD2B | YLL051C_M9_misf -> YLL051C_M9_misf_G1 | endoplasmic reticulum | - | - | -
YLL051C_ERAD3A_sec_Mns1p_complex: YLL051C_M9_ER demanosylation_s_ERAD3A_sec_Mns1p_complex | 3 H2O + YLL051C_M9_misf_G1 -> 3 D-mannose + YLL051C_M9_misf_G2 | endoplasmic reticulum | - | - | -
YLL051C_ERAD4A_sec_Mnl1p_Pdi1p_complex: YLL051C_M9_ERNG_FL_NG_Htm1p_Pdi1P complex ER demanosylation | 3 H2O + YLL051C_M9_misf_G2 -> 3 D-mannose + YLL051C_M9_misf_G3 | endoplasmic reticulum | - | - | -
YLL051C_ERAD5B: YLL051C M9 GPImisfoldII | YLL051C_M9_misf_G3 -> YLL051C_M9_misf_G4 | endoplasmic reticulum | - | - | -
YLL051C_ERADL_sec_Cue1p_Ubc6p_Ubc7p_Yos9p_Hrd1p_Hrd3p_Der1p_Usa1p_complex: YLL051C_M9_Survaliancecplx formation of misfoled protein_Yos9p_Hrd3p_Hrd1p_Usa1p_Der1p | YLL051C_M9_misf_G4 -> YLL051C_M9_misf_G5 | endoplasmic reticulum | - | - | -
YLL051C_cycle_accumulation: YLL051C M9 cycle accumulation | YLL051C_M9_misf -> YLL051C_M9_misf2 | endoplasmic reticulum | - | - | -
YLL051C_cycle_accumulation_sec_acc_Kar2p_complex: YLL051C M9 cycle accumulation sec acc kar2p complex | 180 H2O + 180 ATP + YLL051C_M9_misf2 -> 180 H+ + 180 phosphate + 180 ADP + YLL051C_M9_misfolding_acc | endoplasmic reticulum | - | - | -
YLL052C_Post_translation_PSTA_sec_RAC_complex | YLL052C_peptide -> YLL052C_translocate_1 | cytoplasm | - | - | -
YLL052C_Post_translation_PSTA_sec_Ssa1_Ydj1_Snl1_complex | H2O + ATP + YLL052C_translocate_1 -> H+ + phosphate + ADP + YLL052C_translocate_2 | cytoplasm | - | - | -
YLL052C_Post_translation_PSTA_sec_SEC61SEC63C_complex | YLL052C_translocate_2 -> YLL052C_translocate_3 | cytoplasm | - | - | -
YLL053C_co_translation_TC_sec_SRPC_complex: YLL053C signal peptide recognition | YLL053C_peptide -> YLL053C_translocate_1 | cytoplasm | - | - | -
YLL053C_co_translation_TC_sec_SRC_complex: YLL053C signal peptide recognition | YLL053C_translocate_1 -> YLL053C_translocate_2 | cytoplasm | - | - | -
YLL053C_co_translation_TC_sec_SEC61C_complex: Biding of YLL053C-SRPC-SRC to the translocator SEC61C SRCPC and SRC dissociation | 2 H2O + 2 GTP + YLL053C_translocate_2 -> H+ + 2 phosphate + 2 GDP + YLL053C_translocate_3 | cytoplasm | - | - | -
YLL053C_co_translation_TC_sec_SSH1C_complex: Biding of YLL053C-SRPC-SRC to the translocator SEC61C alternative SRCPC and SRC dissociation | 2 H2O + 2 GTP + YLL053C_translocate_2 -> H+ + 2 phosphate + 2 GDP + YLL053C_translocate_3 | cytoplasm | - | - | -
YLL057C_folding_c: YLL057C folding into c | YLL057C_peptide -> YLL057C_folding | cytoplasm | - | - | -
YLL057C_misfold_c: YLL057C Misfolding | YLL057C_folding -> YLL057C_misfolding | cytoplasm | - | - | -
YLL057C_degradation_misfolding_c: YLL057C Misfolding | YLL057C_misfolding -> YLL057C_subunit | cytoplasm | - | - | -
r_YLL057C_subunit_degradation | 535 H2O + 535 ATP + YLL057C_subunit -> 535 H+ + 535 phosphate + 28 L-glutamate + 2 L-methionine + 23 L-alanine + 18 L-glutamine + 535 ADP + 28 L-aspartate + 23 L-glycine + 22 L-arginine + 19 L-asparagine + 30 L-serine + L-cysteine + 19 L-histidine + 19 L-isoleucine + 27 L-proline + 21 L-threonine + 5 L-tryptophan + 16 L-tyrosine + 40 L-leucine + 26 L-lysine + 20 L-phenylalanine + 26 L-valine | cytoplasm | - | - | -
YLL058W_folding_c: YLL058W folding into c | YLL058W_peptide -> YLL058W_folding | cytoplasm | - | - | -
YLL058W_misfold_c: YLL058W Misfolding | YLL058W_folding -> YLL058W_misfolding | cytoplasm | - | - | -
YLL058W_degradation_misfolding_c: YLL058W Misfolding | YLL058W_misfolding -> YLL058W_subunit | cytoplasm | - | - | -
r_YLL058W_subunit_degradation | 747 H2O + 747 ATP + YLL058W_subunit -> 747 H+ + 747 phosphate + 47 L-glutamate + 7 L-methionine + 35 L-alanine + 11 L-glutamine + 747 ADP + 25 L-aspartate + 41 L-glycine + 25 L-arginine + 33 L-asparagine + 46 L-serine + 11 L-cysteine + 6 L-histidine + 24 L-isoleucine + 28 L-proline + 28 L-threonine + 6 L-tryptophan + 19 L-tyrosine + 58 L-leucine + 46 L-lysine + 36 L-phenylalanine + 44 L-valine | cytoplasm | - | - | -
YLL061W_Post_translation_PSTA_sec_RAC_complex | YLL061W_peptide -> YLL061W_translocate_1 | cytoplasm | - | - | -
YLL061W_Post_translation_PSTA_sec_Ssa1_Ydj1_Snl1_complex | H2O + ATP + YLL061W_translocate_1 -> H+ + phosphate + ADP + YLL061W_translocate_2 | cytoplasm | - | - | -
YLL061W_Post_translation_PSTA_sec_SEC61SEC63C_complex | YLL061W_translocate_2 -> YLL061W_translocate_3 | cytoplasm | - | - | -
YLL062C_folding_c: YLL062C folding into c | YLL062C_peptide -> YLL062C_folding | cytoplasm | - | - | -
YLL062C_misfold_c: YLL062C Misfolding | YLL062C_folding -> YLL062C_misfolding | cytoplasm | - | - | -
YLL062C_degradation_misfolding_c: YLL062C Misfolding | YLL062C_misfolding -> YLL062C_subunit | cytoplasm | - | - | -
r_YLL062C_subunit_degradation | 421 H2O + 421 ATP + YLL062C_subunit -> 421 H+ + 421 phosphate + 26 L-glutamate + 8 L-methionine + 15 L-alanine + 7 L-glutamine + 421 ADP + 17 L-aspartate + 23 L-glycine + 12 L-arginine + 21 L-asparagine + 23 L-serine + 4 L-cysteine + 8 L-histidine + 32 L-isoleucine + 17 L-proline + 16 L-threonine + 6 L-tryptophan + 12 L-tyrosine + 27 L-leucine + 21 L-lysine + 15 L-phenylalanine + 15 L-valine | cytoplasm | - | - | -
YLR011W_folding_c: YLR011W folding into c | YLR011W_peptide -> YLR011W_folding | cytoplasm | - | - | -
YLR011W_misfold_c: YLR011W Misfolding | YLR011W_folding -> YLR011W_misfolding | cytoplasm | - | - | -
YLR011W_degradation_misfolding_c: YLR011W Misfolding | YLR011W_misfolding -> YLR011W_subunit | cytoplasm | - | - | -
r_YLR011W_subunit_degradation | 248 H2O + 248 ATP + YLR011W_subunit -> 248 H+ + 248 phosphate + 13 L-glutamate + 4 L-methionine + 13 L-alanine + 10 L-glutamine + 248 ADP + 11 L-aspartate + 12 L-glycine + 7 L-arginine + 8 L-asparagine + 10 L-serine + 3 L-cysteine + 5 L-histidine + 19 L-isoleucine + 10 L-proline + 6 L-threonine + 3 L-tryptophan + 7 L-tyrosine + 18 L-leucine + 13 L-lysine + L-phenylalanine + 19 L-valine | cytoplasm | - | - | -
YLR017W_folding_c: YLR017W folding into c | YLR017W_peptide -> YLR017W_folding | cytoplasm | - | - | -
YLR017W_misfold_c: YLR017W Misfolding | YLR017W_folding -> YLR017W_misfolding | cytoplasm | - | - | -
YLR017W_degradation_misfolding_c: YLR017W Misfolding | YLR017W_misfolding -> YLR017W_subunit | cytoplasm | - | - | -
r_YLR017W_subunit_degradation | 438 H2O + 438 ATP + YLR017W_subunit -> 438 H+ + 438 phosphate + 23 L-glutamate + 15 L-methionine + 19 L-alanine + 9 L-glutamine + 438 ADP + 11 L-aspartate + 22 L-glycine + 15 L-arginine + 19 L-asparagine + 25 L-serine + 6 L-cysteine + 11 L-histidine + 24 L-isoleucine + 22 L-proline + 21 L-threonine + 3 L-tryptophan + 11 L-tyrosine + 24 L-leucine + 20 L-lysine + 17 L-phenylalanine + 21 L-valine | cytoplasm | - | - | -
YLR020C_co_translation_TC_sec_SRPC_complex: YLR020C signal peptide recognition | YLR020C_peptide -> YLR020C_translocate_1 | cytoplasm | - | - | -
YLR020C_co_translation_TC_sec_SRC_complex: YLR020C signal peptide recognition | YLR020C_translocate_1 -> YLR020C_translocate_2 | cytoplasm | - | - | -
YLR020C_co_translation_TC_sec_SEC61C_complex: Biding of YLR020C-SRPC-SRC to the translocator SEC61C SRCPC and SRC dissociation | 2 H2O + 2 GTP + YLR020C_translocate_2 -> H+ + 2 phosphate + 2 GDP + YLR020C_translocate_3 | cytoplasm | - | - | -
YLR020C_co_translation_TC_sec_SSH1C_complex: Biding of YLR020C-SRPC-SRC to the translocator SEC61C alternative SRCPC and SRC dissociation | 2 H2O + 2 GTP + YLR020C_translocate_2 -> H+ + 2 phosphate + 2 GDP + YLR020C_translocate_3 | cytoplasm | - | - | -
YLR027C_folding_c: YLR027C folding into c | YLR027C_peptide -> YLR027C_folding | cytoplasm | - | - | -
YLR027C_misfold_c: YLR027C Misfolding | YLR027C_folding -> YLR027C_misfolding | cytoplasm | - | - | -
YLR027C_degradation_misfolding_c: YLR027C Misfolding | YLR027C_misfolding -> YLR027C_subunit | cytoplasm | - | - | -
r_YLR027C_subunit_degradation | 543 H2O + 543 ATP + YLR027C_subunit -> 543 H+ + 543 phosphate + 19 L-glutamate + 9 L-methionine + 42 L-alanine + 19 L-glutamine + 543 ADP + 20 L-aspartate + 28 L-glycine + 13 L-arginine + 20 L-asparagine + 29 L-serine + 4 L-cysteine + 13 L-histidine + 24 L-isoleucine + 18 L-proline + 27 L-threonine + 6 L-tryptophan + 14 L-tyrosine + 38 L-leucine + 29 L-lysine + 19 L-phenylalanine + 28 L-valine | cytoplasm | - | - | -
YLR028C_folding_c: YLR028C folding into c | YLR028C_peptide -> YLR028C_folding | cytoplasm | - | - | -